# Cardiolipin Biosynthesis CL(18:0/18:1(11Z)/18:1(11Z)/22:5(4Z,7Z,10Z,13Z,16Z)) (SMP0028117, PW028994)

Organism: Homo sapiens
Category: Metabolite Pathway / Metabolic

## Description
Cardiolipin (CL) is an important component of the inner mitochondrial membrane where it constitutes about 20% of the total lipid composition. It is essential for the optimal function of numerous enzymes that are involved in mitochondrial energy metabolism. (Wikipedia) Cardiolipin biosynthesis occurs mainly in the mitochondria, but there also exists an alternative synthesis route for CDP-diacylglycerol that takes place in the endoplasmic reticulum. This second route may supplement this pathway. All membrane-localized enzymes are coloured dark green in the image. First, dihydroxyacetone phosphate (or glycerone phosphate) from glycolysis is used by the cytosolic enzyme glycerol-3-phosphate dehydrogenase [NAD(+)] to synthesize sn-glycerol 3-phosphate. Second, the mitochondrial outer membrane enzyme glycerol-3-phosphate acyltransferase esterifies an acyl-group to the sn-1 position of sn-glycerol 3-phosphate to form 1-acyl-sn-glycerol 3-phosphate (lysophosphatidic acid or LPA). Third, the enzyme 1-acyl-sn-glycerol-3-phosphate acyltransferase converts LPA into phosphatidic acid (PA or 1,2-diacyl-sn-glycerol 3-phosphate) by esterifying an acyl-group to the sn-2 position of the glycerol backbone. PA is then transferred to the inner mitochondrial membrane to continue cardiolipin synthesis. Fourth, magnesium-dependent phosphatidate cytidylyltransferase catalyzes the conversion of PA into CDP-diacylglycerol. Fifth, CDP-diacylglycerol--glycerol-3-phosphate 3-phosphatidyltransferase synthesizes phosphatidylglycerophosphate (PGP). Sixth, phosphatidylglycerophosphatase and protein-tyrosine phosphatase dephosphorylates PGP to form phosphatidylglycerol (PG). Last, cardiolipin synthase catalyzes the synthesis of cardiolipin by transferring a phosphatidyl group from a second CDP-diacylglycerol to PG. It requires a divalent metal cation cofactor.

## Reactions and transport
1. NADH + Dihydroxyacetone phosphate + Hydrogen Ion => NAD + Glycerol 3-phosphate; catalyst: Glycerol-3-phosphate dehydrogenase [NAD(+)], cytoplasmic (GPD1)
2. Stearoyl-CoA + Glycerol 3-phosphate => Coenzyme A + LPA(18:0/0:0); catalyst: Glycerol-3-phosphate acyltransferase 1, mitochondrial (GPAM)
3. LPA(18:0/0:0) + cis-Vaccenoyl-CoA => Coenzyme A + PA(18:0/18:1(11Z)); catalyst: 1-acyl-sn-glycerol-3-phosphate acyltransferase epsilon (AGPAT5)
4. Cytidine triphosphate + PA(18:0/18:1(11Z)) => CDP-DG(18:0/18:1(11Z)) + Pyrophosphate; catalyst: Phosphatidate cytidylyltransferase 2 (CDS2); EC 2.7.7.41
5. CDP-DG(18:0/18:1(11Z)) + Glycerol 3-phosphate => Cytidine monophosphate + PGP(18:0/18:1(11Z)); catalyst: CDP-diacylglycerol--glycerol-3-phosphate 3-phosphatidyltransferase, mitochondrial (PGS1); EC 2.7.8.5
6. Water + PGP(18:0/18:1(11Z)) => PG(18:0/18:1(11Z)) + Phosphate; catalyst: Phosphatidylglycerophosphatase and protein-tyrosine phosphatase 1 (PTPMT1)
7. PG(18:0/18:1(11Z)) + CDP-DG(18:1(11Z)/22:5(4Z,7Z,10Z,13Z,16Z)) => Cytidine monophosphate + CL(18:0/18:1(11Z)/18:1(11Z)/22:5(4Z,7Z,10Z,13Z,16Z)); catalyst: Cardiolipin synthase (CRLS1)

## Linked pathways
Glycolysis via Dihydroxyacetone phosphate

## Proteins
Phosphatidate cytidylyltransferase 2 (CDS2, O95674); Cardiolipin synthase (CRLS1, Q9UJA2); CDP-diacylglycerol--glycerol-3-phosphate 3-phosphatidyltransferase, mitochondrial (PGS1, Q32NB8); Glycerol-3-phosphate acyltransferase 1, mitochondrial (GPAM, Q9HCL2); Glycerol-3-phosphate dehydrogenase [NAD(+)], cytoplasmic (GPD1, P21695); Phosphatidylglycerophosphatase and protein-tyrosine phosphatase 1 (PTPMT1, Q8WUK0); 1-acyl-sn-glycerol-3-phosphate acyltransferase epsilon (AGPAT5, Q9NUQ2)

## Metabolites
CDP-DG(18:0/18:1(11Z)); CDP-DG(18:1(11Z)/22:5(4Z,7Z,10Z,13Z,16Z)); CL(18:0/18:1(11Z)/18:1(11Z)/22:5(4Z,7Z,10Z,13Z,16Z)); Coenzyme A; Cytidine monophosphate; Cytidine triphosphate; Dihydroxyacetone phosphate; Glycerol 3-phosphate; Hydrogen Ion; LPA(18:0/0:0); NAD; NADH; PA(18:0/18:1(11Z)); PG(18:0/18:1(11Z)); PGP(18:0/18:1(11Z)); Phosphate; Pyrophosphate; Stearoyl-CoA; Water; cis-Vaccenoyl-CoA

## References
PMID 16678169, PMID 21173190, PMID 22409430, PMID 18238778, PMID 16460752, PMID 24549054, PMID 7772607, PMID 14702039, PMID 17974005